Reactions with no subsystem in Ralstonia pickettii (strain 12D) (part 4 of 6)
Subsystem of Path2Models BMID000000141290, a genome-scale metabolic model of Ralstonia pickettii (strain 12D). It holds 829 reactions and 725 genes.

423. MNXR61828_i, EC 2.5.1.57
   H2O + phosphoenolpyruvate + an N-acyl-D-mannosamine 6-phosphate ⇌ N-acylneuraminate 9-phosphate + phosphate  (intracellular)
   Genes: MetaCyc_GH9Y_590_MONOMER

424. MNXR61613_i, EC 2.7.3.9
   pyruvate + 3'-phospho-L-histidine ⇌ a [protein]-L-histidine + phosphoenolpyruvate  (intracellular)
   Genes: MetaCyc_GH9Y_223_MONOMER or MetaCyc_GH9Y_2785_MONOMER

425. MNXR19579_i, EC 2.7.13.3
   H(+) + a protein N-phospho-L-histidine + ADP ⇌ ATP + a [protein]-L-histidine  (intracellular)
   Genes: MetaCyc_GH9Y_3671_MONOMER or MetaCyc_GH9Y_3847_MONOMER or MetaCyc_GH9Y_3963_MONOMER or MetaCyc_GH9Y_4105_MONOMER or MetaCyc_GH9Y_4361_MONOMER or MetaCyc_GH9Y_4589_MONOMER or MetaCyc_GH9Y_150_MONOMER or MetaCyc_GH9Y_193_MONOMER or MetaCyc_GH9Y_307_MONOMER or MetaCyc_GH9Y_456_MONOMER or MetaCyc_GH9Y_1311_MONOMER or MetaCyc_GH9Y_1539_MONOMER or MetaCyc_GH9Y_1595_MONOMER or MetaCyc_GH9Y_2376_MONOMER or MetaCyc_GH9Y_2568_MONOMER or MetaCyc_GH9Y_2606_MONOMER or MetaCyc_GH9Y_2914_MONOMER or MetaCyc_GH9Y_3289_MONOMER or MetaCyc_GH9Y_3361_MONOMER or MetaCyc_GH9Y_3450_MONOMER or MetaCyc_GH9Y_3466_MONOMER or MetaCyc_GH9Y_3951_MONOMER or MetaCyc_GH9Y_3983_MONOMER or MetaCyc_GH9Y_4373_MONOMER or MetaCyc_GH9Y_4383_MONOMER or MetaCyc_GH9Y_835_MONOMER or MetaCyc_GH9Y_1647_MONOMER or MetaCyc_GH9Y_3069_MONOMER or MetaCyc_GH9Y_3342_MONOMER

426. MNXR62581_i, EC 1.6.5.2
   H(+) + plastoquinone-9 + NADPH ⇌ plastoquinol-9 + NADP(+)  (intracellular)
   Genes: MetaCyc_GH9Y_1928_MONOMER

427. MNXR23878_i, EC 1.1.1.100
   H(+) + NADPH + a 3-oxo-myristoyl-[acp] ⇌ NADP(+) + an (3R)-3-hydroxymyristoyl-[acp]  (intracellular)

428. MNXR23879_i, EC 4.2.1.59
   H2O + a trans tetradec-2-enoyl-[acp] ⇌ an (3R)-3-hydroxymyristoyl-[acp]  (intracellular)
   Genes: MetaCyc_GH9Y_1375_MONOMER

429. MNXR38093_i, EC 2.3.1.191
   H(+) + UDP-2,3-bis(3-hydroxytetradecanoyl)-D-glucosamine(2-) + holo-[acyl-carrier protein] ⇌ UDP-3-O-[(3R)-3-hydroxytetradecanoyl]-D-glucosamine(1-) + an (3R)-3-hydroxymyristoyl-[acp]  (intracellular)
   Genes: MetaCyc_GH9Y_1374_MONOMER

430. MNXR23874_i, EC 1.1.1.100
   H(+) + NADPH + a 3-oxo-dodecanoyl-[acp] ⇌ a (R)-3-hydroxydodecanoyl-[acp] + NADP(+)  (intracellular)

431. MNXR23875_i, EC 4.2.1.59
   H2O + a trans dodec-2-enoyl-[acp] ⇌ a (R)-3-hydroxydodecanoyl-[acp]  (intracellular)

432. MNXR23868_i, EC 1.1.1.100
   H(+) + NADPH + a 3-oxo-octanoyl-[acp] ⇌ a (R)-3-hydroxyoctanoyl-[acp] + NADP(+)  (intracellular)

433. MNXR20007_i, EC 4.2.1.59
   H2O + a trans oct-2-enoyl-[acp] ⇌ a (R)-3-hydroxyoctanoyl-[acp]  (intracellular)

434. MNXR23861_i, EC 1.1.1.100
   H(+) + NADPH + an acetoacetyl-[acp] ⇌ NADP(+) + a (R)-3-hydroxybutanoyl-[acp]  (intracellular)

435. MNXR20006_i, EC 4.2.1.59
   H2O + a crotonyl-[acp] ⇌ a (R)-3-hydroxybutanoyl-[acp]  (intracellular)

436. MNXR23864_i, EC 1.1.1.100
   H(+) + NADPH + a 3-oxo-hexanoyl-[acp] ⇌ an (R)-3-hydroxyhexanoyl-[acp] + NADP(+)  (intracellular)

437. MNXR23865_i, EC 4.2.1.59
   H2O + a trans hex-2-enoyl-[acp] ⇌ an (R)-3-hydroxyhexanoyl-[acp]  (intracellular)

438. squalene synthase (MNXR55919_i), EC 2.5.1.21
   H(+) + 2 Farnesyl diphosphate + NADPH ⇌ 2 diphosphate(3-) + squalene + NADP(+)  (intracellular)
   Genes: MetaCyc_GH9Y_1590_MONOMER

439. protein-dithiol:NADP+ oxidoreductase (MNXR7442_i), EC 1.8.1.8
   H(+) + [protein]-disulfide + NADPH ⇌ [protein]-dithiol + NADP(+)  (intracellular)
   Genes: MetaCyc_GH9Y_2969_MONOMER or MetaCyc_GH9Y_5435_MONOMER

440. Hg:NADP+ oxidoreductase (MNXR7463_i), EC 1.16.1.1
   H(+) + mercury(0) + NADP(+) ⇌ Hg(2+) + NADPH  (intracellular)
   Genes: MetaCyc_GH9Y_4074_MONOMER

441. MNXR20754_i, EC 4.99.1.2
   H(+) + phenylmercury acetate ⇌ Hg(2+) + benzene + acetate  (intracellular)

442. malonate carboxy-lyase (biotin-independent/biotin-dependent) (MNXR8903_i), EC 4.1.1.88, 4.1.1.89
   H(+) + malonate(2-) ⇌ CO(2) + acetate  (intracellular)
   Genes: MetaCyc_GH9Y_3925_MONOMER or MetaCyc_GH9Y_3928_MONOMER or MetaCyc_GH9Y_3929_MONOMER or MetaCyc_GH9Y_3933_MONOMER

443. MNXR63788_i, EC 2.3.1.41
   H(+) + a palmitoyl-[acp] + malonyl-CoA ⇌ a 3-oxo-stearoyl-[acp] + CoA + CO(2)  (intracellular)
   Genes: MetaCyc_GH9Y_3760_MONOMER or MetaCyc_GH9Y_3697_MONOMER or MetaCyc_GH9Y_989_MONOMER

444. RXN3O-1803
   a palmitoyl-[acp] + a malonyl-[acp] ⇌ a 3-oxo-stearoyl-[acp] + CO(2) + holo-[acyl-carrier protein]  (intracellular)
   Genes: MetaCyc_GH9Y_3760_MONOMER

445. MNXR61508_i, EC 2.3.1.41
   CO(2) + a 3-oxoacyl-[acp] + holo-[acyl-carrier protein] ⇌ a malonyl-[acp] + acyl-[acyl-carrier protein]  (intracellular)
   Genes: MetaCyc_GH9Y_3760_MONOMER or MetaCyc_GH9Y_3697_MONOMER or MetaCyc_GH9Y_989_MONOMER

446. MNXR47463_i, EC 2.3.1.41
   CO(2) + an acetoacetyl-[acp] + holo-[acyl-carrier protein] ⇌ acetyl-[acyl-carrier protein] + a malonyl-[acp]  (intracellular)
   Genes: MetaCyc_GH9Y_3756_MONOMER or MetaCyc_GH9Y_3759_MONOMER or MetaCyc_GH9Y_3760_MONOMER or MetaCyc_GH9Y_316_MONOMER or MetaCyc_GH9Y_993_MONOMER

447. MNXR37883_i, EC 2.3.1.41
   CO(2) + a 3-oxo-dodecanoyl-[acp] + holo-[acyl-carrier protein] ⇌ a decanoyl-[acp] + a malonyl-[acp]  (intracellular)
   Genes: MetaCyc_GH9Y_3760_MONOMER

448. MNXR23951_i, EC 1.3.1.9
   H(+) + NADH(2-) + a trans-Δ2-decenoyl-[acp] ⇌ a decanoyl-[acp] + NAD(+)  (intracellular)

449. MNXR63795_i, EC 2.3.1.41
   H(+) + a decanoyl-[acp] + malonyl-CoA ⇌ CoA + CO(2) + a 3-oxo-dodecanoyl-[acp]  (intracellular)
   Genes: MetaCyc_GH9Y_3760_MONOMER or MetaCyc_GH9Y_3697_MONOMER or MetaCyc_GH9Y_989_MONOMER

450. MNXR63793_i, EC 2.3.1.41
   H(+) + a hexanoyl-[acp] + malonyl-CoA ⇌ CoA + CO(2) + a 3-oxo-octanoyl-[acp]  (intracellular)
   Genes: MetaCyc_GH9Y_3760_MONOMER or MetaCyc_GH9Y_3697_MONOMER or MetaCyc_GH9Y_989_MONOMER

451. MNXR63796_i, EC 2.3.1.41
   H(+) + a dodecanoyl-[acp] + malonyl-CoA ⇌ CoA + CO(2) + a 3-oxo-myristoyl-[acp]  (intracellular)
   Genes: MetaCyc_GH9Y_3760_MONOMER or MetaCyc_GH9Y_3697_MONOMER or MetaCyc_GH9Y_989_MONOMER

452. MNXR63792_i, EC 2.3.1.41
   H(+) + a butyryl-[acp] + malonyl-CoA ⇌ CoA + CO(2) + a 3-oxo-hexanoyl-[acp]  (intracellular)
   Genes: MetaCyc_GH9Y_3760_MONOMER or MetaCyc_GH9Y_3697_MONOMER or MetaCyc_GH9Y_989_MONOMER

453. MNXR37880_i, EC 2.3.1.41
   CO(2) + a 3-oxo-hexanoyl-[acp] + holo-[acyl-carrier protein] ⇌ a butyryl-[acp] + a malonyl-[acp]  (intracellular)
   Genes: MetaCyc_GH9Y_3760_MONOMER

454. MNXR23948_i, EC 1.3.1.9
   H(+) + NADH(2-) + a crotonyl-[acp] ⇌ a butyryl-[acp] + NAD(+)  (intracellular)

455. MNXR22917_i, EC 1.8.1.4
   H(+) + NADH(2-) + a [2-oxoglutarate dehydrogenase E2 protein] N6-lipoyl-L-lysine ⇌ a [2-oxoglutarate dehydrogenase E2 protein] N6-dihydrolipoyl-L-lysine + NAD(+)  (intracellular)
   Genes: MetaCyc_GH9Y_1213_MONOMER or MetaCyc_GH9Y_1643_MONOMER

456. MNXR22918_i, EC 1.8.1.4
   H(+) + NADH(2-) + an [apo BCAA dehydrogenase E2 protein] N6-lipoyl-L-lysine ⇌ an [apo BCAA dehydrogenase E2 protein] N6-dihydrolipoyl-L-lysine + NAD(+)  (intracellular)
   Genes: MetaCyc_GH9Y_1213_MONOMER or MetaCyc_GH9Y_1643_MONOMER

457. MNXR61473_i, EC 1.8.1.4
   H(+) + NADH(2-) + a [lipoyl-carrier protein] N6-lipoyl-L-lysine ⇌ a [lipoyl-carrier protein] N6-dihydrolipoyl-L-lysine + NAD(+)  (intracellular)
   Genes: MetaCyc_GH9Y_1213_MONOMER or MetaCyc_GH9Y_1643_MONOMER

458. MNXR23949_i, EC 1.3.1.9
   H(+) + NADH(2-) + a trans hex-2-enoyl-[acp] ⇌ a hexanoyl-[acp] + NAD(+)  (intracellular)

459. Dihydrolipoamide:NAD+ oxidoreductase (MNXR55548_i), EC 1.8.1.4
   H(+) + NADH(2-) + lipoamide ⇌ (R)-dihydrolipoamide + NAD(+)  (intracellular)
   Genes: MetaCyc_GH9Y_1213_MONOMER or MetaCyc_GH9Y_1643_MONOMER

460. RXN66-479
   phytenal: C20H38O + NAD(+) + H2O ⇌ phytenate: C20H37O2 + NADH(2-) + 2 H(+)  (intracellular)

461. MNXR22345_i, EC 1.1.1.35
   H(+) + NADH(2-) + 3-[(3aS,4S,5R,7aS)-5-hydroxy-7a-methyl-1-oxo-octahydro-1H-inden-4-yl]-3-oxopropanoyl-CoA ⇌ NAD(+) + 3-[(3aS,4S,5R,7aS)-5-hydroxy-7a-methyl-1-oxo-octahydro-1H-inden-4-yl]-3-hydroxypropanoyl-CoA  (intracellular)

462. MNXR22344_i, EC 4.2.1.-
   H2O + (2E)-3-[(3aS,4S,5R,7aS)-5-hydroxy-7a-methyl-1-oxo-octahydro-1H-inden-4-yl]prop-2-enoyl-CoA ⇌ 3-[(3aS,4S,5R,7aS)-5-hydroxy-7a-methyl-1-oxo-octahydro-1H-inden-4-yl]-3-hydroxypropanoyl-CoA  (intracellular)

463. MNXR62462_i
   H(+) + NADH(2-) + 2-hydroxybenzoyl-CoA + dioxygen ⇌ gentisyl-CoA + H2O + NAD(+)  (intracellular)
   Genes: MetaCyc_GH9Y_4007_MONOMER

464. MNXR21686_i
   H(+) + CoA + 2,5-dihydroxybenzoate ⇌ gentisyl-CoA + H2O  (intracellular)

465. RXN66-480
   phytenate: C20H37O2 + ATP + CoA ⇌ phytenoyl-CoA: C41H68N7O17P3S + AMP + diphosphate(3-)  (intracellular)
   Genes: MetaCyc_GH9Y_4156_MONOMER or MetaCyc_GH9Y_4520_MONOMER or MetaCyc_GH9Y_19_MONOMER or MetaCyc_GH9Y_802_MONOMER or MetaCyc_GH9Y_1518_MONOMER or MetaCyc_GH9Y_2781_MONOMER

466. MNXR55353_i, EC 6.2.1.3
   diphosphate(3-) + (Z)-15-tetracosenoyl-CoA + AMP ⇌ CoA + ATP + nervonate  (intracellular)
   Genes: MetaCyc_GH9Y_4156_MONOMER or MetaCyc_GH9Y_4520_MONOMER or MetaCyc_GH9Y_19_MONOMER or MetaCyc_GH9Y_802_MONOMER or MetaCyc_GH9Y_1518_MONOMER or MetaCyc_GH9Y_2781_MONOMER

467. MNXR2015_i, EC 6.2.1.3
   diphosphate(3-) + AMP + linoleoyl-CoA(4-) ⇌ CoA + linoleate + ATP  (intracellular)
   Genes: MetaCyc_GH9Y_4156_MONOMER or MetaCyc_GH9Y_4520_MONOMER or MetaCyc_GH9Y_19_MONOMER or MetaCyc_GH9Y_802_MONOMER or MetaCyc_GH9Y_1518_MONOMER or MetaCyc_GH9Y_2781_MONOMER

468. RXN66-483
   a 2-methyl branched 2,3,4-saturated fatty acid: + CoA + ATP ⇌ a 2-methyl branched 2,3,4-saturated fatty acyl-CoA: + diphosphate(3-) + AMP  (intracellular)
   Genes: MetaCyc_GH9Y_4156_MONOMER or MetaCyc_GH9Y_4520_MONOMER or MetaCyc_GH9Y_19_MONOMER or MetaCyc_GH9Y_802_MONOMER or MetaCyc_GH9Y_1518_MONOMER or MetaCyc_GH9Y_2781_MONOMER

469. MNXR62726_i, EC 6.2.1.3
   diphosphate(3-) + AMP + eicosapentaenoyl-CoA ⇌ CoA + all-cis-5,8,11,14,17-icosapentaenoate + ATP  (intracellular)
   Genes: MetaCyc_GH9Y_4156_MONOMER or MetaCyc_GH9Y_4520_MONOMER or MetaCyc_GH9Y_19_MONOMER or MetaCyc_GH9Y_802_MONOMER or MetaCyc_GH9Y_1518_MONOMER or MetaCyc_GH9Y_2781_MONOMER

470. MNXR63196_i, EC 6.3.4.19
   2 H(+) + diphosphate(3-) + AMP + a [tRNAIle2]-2-lysidine34 ⇌ a [tRNAIle2]-cytidine34 + ATP + L-lysinium(1+)  (intracellular)
   Genes: MetaCyc_GH9Y_1120_MONOMER

471. MNXR55347_i, EC 6.2.1.3
   diphosphate(3-) + AMP + α-linolenoyl-CoA ⇌ CoA + ATP + alpha-linolenate  (intracellular)
   Genes: MetaCyc_GH9Y_4156_MONOMER or MetaCyc_GH9Y_4520_MONOMER or MetaCyc_GH9Y_19_MONOMER or MetaCyc_GH9Y_802_MONOMER or MetaCyc_GH9Y_1518_MONOMER or MetaCyc_GH9Y_2781_MONOMER

472. MNXR1994_i, EC 6.2.1.3
   caprate + CoA + ATP ⇌ diphosphate(3-) + AMP + decanoyl-CoA  (intracellular)
   Genes: MetaCyc_GH9Y_4156_MONOMER or MetaCyc_GH9Y_4520_MONOMER or MetaCyc_GH9Y_19_MONOMER or MetaCyc_GH9Y_802_MONOMER or MetaCyc_GH9Y_1518_MONOMER or MetaCyc_GH9Y_2781_MONOMER

473. Deoxynucleoside triphosphate:DNA deoxynucleotidyltransferase (MNXR59141_i), EC 2.7.7.31, 2.7.7.49, 2.7.7.7
   2'-deoxyribonucleoside triphosphate + DNA ⇌ diphosphate(3-) + DNA  (intracellular)
   Genes: MetaCyc_GH9Y_454_MONOMER or MetaCyc_GH9Y_2258_MONOMER or MetaCyc_GH9Y_2612_MONOMER or MetaCyc_GH9Y_4684_MONOMER or MetaCyc_GH9Y_2_MONOMER or MetaCyc_GH9Y_1147_MONOMER or MetaCyc_GH9Y_1487_MONOMER or MetaCyc_GH9Y_1662_MONOMER or MetaCyc_GH9Y_1783_MONOMER or MetaCyc_GH9Y_2045_MONOMER or MetaCyc_GH9Y_2080_MONOMER

474. MNXR36914_i, EC 3.2.2.23
   DNA + 2,6-diamino-5-formamido-4-hydroxypyrimidine ⇌ a DNA containing ring-opened 7-methylguanine + H2O  (intracellular)
   Genes: MetaCyc_GH9Y_282_MONOMER

475. MNXR61634_i, EC 3.1.11.1
   H2O + DNA ⇌ DNA + a nucleoside monophosphate  (intracellular)
   Genes: MetaCyc_GH9Y_3118_MONOMER

476. MNXR61639_i, EC 3.1.13.3
   H2O + oligonucleotide ⇌ a nucleoside monophosphate  (intracellular)
   Genes: MetaCyc_GH9Y_891_MONOMER

477. MNXR38001_i, EC 3.1.13.5
   a tRNA precursor with a 5' extension and a short 3' extension ⇌ a tRNA precursor with a 5' extension + a nucleoside monophosphate  (intracellular)

478. MNXR37999_i, EC 2.7.7.56
   ribonucleoside diphosphate + a tRNA precursor with a 5' extension ⇌ a tRNA precursor with a 5' extension and a short 3' extension + phosphate  (intracellular)
   Genes: MetaCyc_GH9Y_3402_MONOMER or MetaCyc_GH9Y_1996_MONOMER

479. MNXR24313_i, EC 3.1.26.12
   a polycistronic tRNA precursor ⇌ a tRNA precursor with a 5' extension and a short 3' extension + a polycistronic tRNA precursor  (intracellular)
   Genes: MetaCyc_GH9Y_2004_MONOMER

480. MNXR19665_i, EC 3.1.26.5
   a tRNA precursor with a 5' extension and a short 3' extension ⇌ a single-stranded RNA + a tRNA precursor with a short 3' extension  (intracellular)
   Genes: MetaCyc_GH9Y_3521_MONOMER

481. MNXR24321_i, EC 3.1.26.12
   RNase E mRNA processing substrate ⇌ RNase E processing product mRNA + a single-stranded RNA  (intracellular)
   Genes: MetaCyc_GH9Y_2004_MONOMER

482. MNXR19661_i, EC 3.1.26.12
   RNase E degradation substrate mRNA ⇌ a single-stranded RNA  (intracellular)
   Genes: MetaCyc_GH9Y_2004_MONOMER

483. MNXR24322_i, EC 3.1.26.12
   5S rRNA + 2 a single-stranded RNA ⇌ 9S rRNA  (intracellular)
   Genes: MetaCyc_GH9Y_2004_MONOMER

484. MNXR24323_i, EC 3.1.26.12
   RNase G degradation substrate mRNA ⇌ 2 a single-stranded RNA  (intracellular)
   Genes: MetaCyc_GH9Y_2004_MONOMER

485. MNXR24308_i, EC 3.1.26.5
   a tRNA precursor with a 5' extension ⇌ a single-stranded RNA + an uncharged tRNA  (intracellular)
   Genes: MetaCyc_GH9Y_3521_MONOMER

486. MNXR19663_i, EC 3.1.26.3
   RNase III mRNA processing substrate ⇌ RNase III processing product mRNA + 2 a single-stranded RNA  (intracellular)
   Genes: MetaCyc_GH9Y_1002_MONOMER

487. MNXR38000_i, EC 2.7.7.56
   ribonucleoside diphosphate + an uncharged tRNA ⇌ a tRNA precursor with a short 3' extension + phosphate  (intracellular)
   Genes: MetaCyc_GH9Y_3402_MONOMER or MetaCyc_GH9Y_1996_MONOMER

488. MNXR38002_i, EC 3.1.13.5
   a tRNA precursor with a short 3' extension ⇌ an uncharged tRNA + a nucleoside monophosphate  (intracellular)

489. MNXR62054_i, EC 3.6.1.9
   H2O + a dinucleotide (nucleic acid) ⇌ 2 H(+) + 2 a nucleoside monophosphate  (intracellular)
   Genes: MetaCyc_GH9Y_4548_MONOMER or MetaCyc_GH9Y_2125_MONOMER

490. MNXR61655_i, EC 3.1.26.4
   H2O + a RNA-DNA hybrid ⇌ DNA + a nucleoside monophosphate  (intracellular)
   Genes: MetaCyc_GH9Y_1764_MONOMER or MetaCyc_GH9Y_1378_MONOMER

491. MNXR36848_i, EC 3.1.13.1
   a nucleoside monophosphate ⇌ RNase II degradation substrate mRNA  (intracellular)
   Genes: MetaCyc_GH9Y_2654_MONOMER or MetaCyc_GH9Y_1185_MONOMER

492. MNXR37998_i, EC 3.1.13.1
   a tRNA precursor with a 5' extension and a long 3' trailer ⇌ a tRNA precursor with a 5' extension and a short 3' extension + a nucleoside monophosphate  (intracellular)
   Genes: MetaCyc_GH9Y_2654_MONOMER or MetaCyc_GH9Y_1185_MONOMER

493. MNXR38004_i, EC 3.1.13.1
   a nucleoside monophosphate ⇌ mutated tRNA  (intracellular)
   Genes: MetaCyc_GH9Y_2654_MONOMER or MetaCyc_GH9Y_1185_MONOMER

494. MNXR37944_i, EC 3.1.13.1
   a tRNA precursor with a 5' extension and a long 3' trailer ⇌ a tRNA precursor with a 5' extension + a nucleoside monophosphate  (intracellular)
   Genes: MetaCyc_GH9Y_2654_MONOMER or MetaCyc_GH9Y_1185_MONOMER

495. 5'-ribonucleotide phosphohydrolase (MNXR36394_i), EC 3.1.3.31, 3.1.3.5
   H2O + a nucleoside monophosphate ⇌ ribonucleoside + phosphate  (intracellular)
   Genes: MetaCyc_GH9Y_3183_MONOMER or MetaCyc_GH9Y_3296_MONOMER or MetaCyc_GH9Y_1160_MONOMER

496. MNXR61637_i, EC 3.1.11.6
   H2O + single-stranded DNA ⇌ a single-stranded oligodeoxyribonucleotide + a nucleoside monophosphate  (intracellular)
   Genes: MetaCyc_GH9Y_2073_MONOMER or MetaCyc_GH9Y_2439_MONOMER

497. MNXR61738_i, EC 3.2.2.21
   DNA + an alkylated nucleobase ⇌ an alkylated DNA + H2O  (intracellular)
   Genes: MetaCyc_GH9Y_2476_MONOMER

498. MNXR24306_i, EC 3.1.26.12
   a polycistronic tRNA precursor ⇌ a polycistronic tRNA precursor + a tRNA precursor with a 5' extension and a long 3' trailer  (intracellular)
   Genes: MetaCyc_GH9Y_2004_MONOMER

499. CTP:N-acylneuraminate cytidylyltransferase (MNXR57146_i), EC 2.7.7.43
   diphosphate(3-) + CMP-N-acyl-beta-neuraminate ⇌ N-acylneuraminate + CTP(3-)  (intracellular)
   Genes: MetaCyc_GH9Y_586_MONOMER

500. MNXR9881_i, EC 3.6.1.5
   2 H2O + CTP(3-) ⇌ H(+) + 2 H(+) + CMP + 2 phosphate  (intracellular)

501. MNXR24844_i, EC 2.7.7.72
   ATP + a tRNA precursor + 2 CTP(3-) ⇌ 3 diphosphate(3-) + a tRNA containing a 3' CCA end  (intracellular)
   Genes: MetaCyc_GH9Y_3402_MONOMER

502. MNXR21418_i, EC 2.7.7.80
   a carboxy-adenylated small subunit of molybdopterin synthase + diphosphate(3-) ⇌ a small subunit of molybdopterin synthase + ATP  (intracellular)

503. MNXR63500_i, EC 2.8.1.12
   2 a small subunit of molybdopterin synthase + molybdopterin(3-) ⇌ 2 a thiocarboxylated small subunit of molybdopterin synthase + precursor Z + H2O  (intracellular)
   Genes: MetaCyc_GH9Y_1290_MONOMER

504. MNXR22178_i, EC 2.8.1.11
   a carboxy-adenylated small subunit of molybdopterin synthase + an [L-cysteine desulfurase]-S-sulfanyl-L-cysteine ⇌ a thiocarboxylated small subunit of molybdopterin synthase + AMP + an L-cysteine desulfurase  (intracellular)

505. MNXR24160_i, EC 2.8.1.7
   L-cysteine zwitterion + an L-cysteine desulfurase ⇌ L-alanine zwitterion + an [L-cysteine desulfurase]-S-sulfanyl-L-cysteine  (intracellular)
   Genes: MetaCyc_GH9Y_957_MONOMER

506. MNXR22265_i
   AMP + an L-cysteine desulfurase + a thiocarboxy-adenylated-[ThiS-Protein] ⇌ an [L-cysteine desulfurase]-S-sulfanyl-L-cysteine + a carboxy-adenylated-[ThiS sulfur-carrier protein]  (intracellular)

507. MNXR24016_i
   a ThiI sulfur-carrier protein + AMP + a thiocarboxy-adenylated-[ThiS-Protein] ⇌ a [ThiI sulfur-carrier protein]-S-sulfanylcysteine + a carboxy-adenylated-[ThiS sulfur-carrier protein]  (intracellular)

508. MNXR49832_i, EC 2.8.1.7
   L-cysteine zwitterion + a [ThiI sulfur-carrier protein]-L-cysteine ⇌ a [ThiI sulfur-carrier protein]-S-sulfanylcysteine + L-alanine zwitterion  (intracellular)
   Genes: MetaCyc_GH9Y_957_MONOMER

509. MNXR9544_i, EC 4.1.99.18
   diphosphate(3-) + precursor Z ⇌ GTP  (intracellular)
   Genes: MetaCyc_GH9Y_978_MONOMER

510. MNXR63502_i, EC 2.7.7.75
   H(+) + ATP + molybdopterin(3-) ⇌ diphosphate(3-) + adenylyl-molybdopterin  (intracellular)

511. adenylyl-molybdopterin:molybdate molybdate transferase (AMP-forming) (MNXR61222_i), EC 2.10.1.1
   H(+) + molybdic acid + adenylyl-molybdopterin ⇌ 3 H(+) + AMP + H2O + MoO2-molybdopterin cofactor  (intracellular)
   Genes: MetaCyc_GH9Y_1288_MONOMER

512. MNXR63860_i, EC 2.7.7.77
   H(+) + MoO2-molybdopterin cofactor + GTP ⇌ diphosphate(3-) + Mo(VI)-molybdopterin guanine dinucleotide  (intracellular)
   Genes: MetaCyc_GH9Y_3658_MONOMER or MetaCyc_GH9Y_489_MONOMER

513. MNXR3900_i, EC 3.6.1.-
   H2O + dATP ⇌ H(+) + diphosphate(3-) + dAMP  (intracellular)
   Genes: MetaCyc_GH9Y_359_MONOMER

514. MNXR63945_i, EC 3.1.7.2
   H(+) + diphosphate(3-) + GTP ⇌ H(+) + guanosine 3'-diphosphate 5'-triphosphate + H2O  (intracellular)
   Genes: MetaCyc_GH9Y_1989_MONOMER

515. GTP:GTP guanylyltransferase (MNXR8828_i), EC 2.7.7.65
   2 diphosphate(3-) + c-di-GMP(2-) ⇌ 2 GTP  (intracellular)
   Genes: MetaCyc_GH9Y_5054_MONOMER or MetaCyc_GH9Y_3598_MONOMER or MetaCyc_GH9Y_3664_MONOMER or MetaCyc_GH9Y_3673_MONOMER or MetaCyc_GH9Y_3839_MONOMER or MetaCyc_GH9Y_3967_MONOMER or MetaCyc_GH9Y_4041_MONOMER or MetaCyc_GH9Y_4167_MONOMER or MetaCyc_GH9Y_4301_MONOMER or MetaCyc_GH9Y_4350_MONOMER or MetaCyc_GH9Y_4354_MONOMER or MetaCyc_GH9Y_4412_MONOMER or MetaCyc_GH9Y_4663_MONOMER or MetaCyc_GH9Y_528_MONOMER or MetaCyc_GH9Y_536_MONOMER or MetaCyc_GH9Y_2351_MONOMER

516. MNXR20176_i, EC 6.3.4.15
   a biotinylated [BCCP monomer] + diphosphate(3-) + AMP ⇌ a [biotin-carboxyl-carrier protein monomer] + ATP + biotin  (intracellular)
   Genes: MetaCyc_GH9Y_174_MONOMER

517. MNXR49040_i, EC 2.8.1.6
   H(+) + biotin + 2 5'-deoxyadenosine + 2 L-methionine zwitterion + an unsulfurated sulfur acceptor ⇌ dethiobiotin(1-) + 2 S-adenosyl-L-methionine + S-sulfanyl-[acceptor]  (intracellular)
   Genes: MetaCyc_GH9Y_125_MONOMER

518. MNXR49860_i, EC 2.8.1.-
   H(+) + S-adenosyl-L-homocysteine + 5'-deoxyadenosine + L-methionine zwitterion + an unsulfurated sulfur acceptor + 2-methylthio-N-6-isopentyl adenosine-37 tRNA ⇌ 2 S-adenosyl-L-methionine + N-6-isopentyl adenosine-37 tRNA + S-sulfanyl-[acceptor]  (intracellular)
   Genes: MetaCyc_GH9Y_4553_MONOMER or MetaCyc_GH9Y_425_MONOMER or MetaCyc_GH9Y_1859_MONOMER

519. MNXR37817_i, EC 2.1.1.133
   S-adenosyl-L-homocysteine + cobalt-precorrin-5A ⇌ S-adenosyl-L-methionine + cobalt-precorrin-4  (intracellular)

520. MNXR37816_i, EC 2.1.1.131
   H(+) + S-adenosyl-L-methionine + cobalt-precorrin-3 ⇌ S-adenosyl-L-homocysteine + cobalt-precorrin-4  (intracellular)

521. MNXR37815_i, EC 2.1.1.151
   H(+) + S-adenosyl-L-homocysteine + cobalt-precorrin-3 ⇌ S-adenosyl-L-methionine + cobalt-precorrin-2  (intracellular)

522. MNXR24120_i, EC 2.4.99.17
   2 H(+) + an epoxyqueuosine34 in tRNA + adenine + L-methionine zwitterion ⇌ a 7-aminomethyl-7-deazaguanosine34 in tRNA + S-adenosyl-L-methionine  (intracellular)
   Genes: MetaCyc_GH9Y_2587_MONOMER

523. MNXR63854_i, EC 2.4.2.29
   7-ammoniomethyl-7-deazaguanine + a guanine34 in tRNA ⇌ a 7-aminomethyl-7-deazaguanosine34 in tRNA + guanine  (intracellular)
   Genes: MetaCyc_GH9Y_2588_MONOMER

524. MNXR24172_i, EC 3.2.2.1
   H2O + guanosine ⇌ aldehydo-D-ribose + guanine  (intracellular)

525. MNXR62118_i, EC 2.7.1.15
   H(+) + ADP + D-ribose 5-phosphate ⇌ aldehydo-D-ribose + ATP  (intracellular)
   Genes: MetaCyc_GH9Y_951_MONOMER

526. MNXR5507_i, EC 3.2.2.-
   H2O + cytidine ⇌ aldehydo-D-ribose + cytosine  (intracellular)

527. MNXR24255_i
   beta-D-ribose ⇌ aldehydo-D-ribose  (intracellular)

528. MNXR6175_i, EC 3.2.2.3
   H2O + uridine ⇌ uracil + aldehydo-D-ribose  (intracellular)

529. MNXR22786_i
   H(+) + ribose-1-arsenate + dihydrolipoate ⇌ lipoate + aldehydo-D-ribose + arsenite(1-)  (intracellular)
   Genes: MetaCyc_GH9Y_649_MONOMER or MetaCyc_GH9Y_3201_MONOMER

530. MNXR20082_i, EC 3.2.2.7
   H2O + adenosine ⇌ adenine + aldehydo-D-ribose  (intracellular)

531. ATP:3'-dephospho-CoA 5-triphosphoribosyltransferase (MNXR55961_i), EC 2.7.8.25
   adenine + 2'-(5''-triphosphoribosyl)-3'-dephospho-CoA ⇌ ATP + 3'-dephospho-CoA(2-)  (intracellular)
   Genes: MetaCyc_GH9Y_3926_MONOMER

532. MNXR24028_i, EC 1.20.4.1
   H2O + arsenite(1-) + an oxidized glutaredoxin ⇌ a reduced glutaredoxin + arsenate(2-)  (intracellular)
   Genes: MetaCyc_GH9Y_649_MONOMER or MetaCyc_GH9Y_3201_MONOMER

533. MNXR24137_i, EC 3.2.2.27
   uracil + an AP(apurinic or apyrimidinic) site created by glycosylic bond cleavage ⇌ a DNA with uracil  (intracellular)
   Genes: MetaCyc_GH9Y_929_MONOMER or MetaCyc_GH9Y_1287_MONOMER or MetaCyc_GH9Y_2812_MONOMER

534. MNXR62085_i, EC 2.4.2.29
   H(+) + queuine + a guanine34 in tRNA ⇌ guanine + queuosine at position 34 of a tRNA  (intracellular)
   Genes: MetaCyc_GH9Y_2588_MONOMER

535. MNXR49556_i
   an epoxyqueuosine34 in tRNA ⇌ queuosine at position 34 of a tRNA  (intracellular)
   Genes: MetaCyc_GH9Y_2452_MONOMER

536. MNXR49698_i, EC 2.1.1.-
   S-adenosyl-L-homocysteine + a methylated methyl acceptor ⇌ S-adenosyl-L-methionine + a demethylated methyl acceptor  (intracellular)

537. MNXR710_i, EC 2.1.1.163
   H(+) + S-adenosyl-L-homocysteine + menaquinol-8 ⇌ S-adenosyl-L-methionine + 2-demethylmenaquinol-8  (intracellular)
   Genes: MetaCyc_GH9Y_4159_MONOMER or MetaCyc_GH9Y_349_MONOMER

538. MNXR62389_i, EC 2.1.1.197
   S-adenosyl-L-homocysteine + malonyl-CoA methyl ester ⇌ S-adenosyl-L-methionine + malonyl-CoA  (intracellular)

539. MNXR63875_i, EC 6.4.1.2
   a biotinylated [BCCP dimer] + malonyl-CoA ⇌ a carboxylated-biotinylated [BCCP dimer] + acetyl-CoA(4-)  (intracellular)
   Genes: MetaCyc_GH9Y_1843_MONOMER

540. MNXR61851_i, EC 2.3.1.9
   CoA + acetoacetyl-CoA ⇌ 2 acetyl-CoA(4-)  (intracellular)
   Genes: MetaCyc_GH9Y_366_MONOMER or MetaCyc_GH9Y_1612_MONOMER or MetaCyc_GH9Y_134_MONOMER or MetaCyc_GH9Y_1606_MONOMER

541. MNXR22346_i, EC 3.1.2.-
   H2O + 3-[(3aS,4S,5R,7aS)-5-hydroxy-7a-methyl-1-oxo-octahydro-1H-inden-4-yl]-3-oxopropanoyl-CoA ⇌ H(+) + 3-[(3aS,4S,5R,7aS)-5-hydroxy-7a-methyl-1-oxo-octahydro-1H-indene-4-carboxylate + acetyl-CoA(4-)  (intracellular)

542. MNXR19339_i, EC 2.1.1.100
   S-adenosyl-L-homocysteine + a protein c-terminal s-farnesyl-l-cysteine methyl ester ⇌ S-adenosyl-L-methionine + a protein c-terminal S-farnesyl-L-cysteine  (intracellular)
   Genes: MetaCyc_GH9Y_5433_MONOMER or MetaCyc_GH9Y_1889_MONOMER

543. MNXR62447_i, EC 3.4.24.84
   a peptide + a protein c-terminal S-farnesyl-L-cysteine ⇌ a protein S-farnesyl-L-cysteine  (intracellular)
   Genes: MetaCyc_GH9Y_890_MONOMER

544. R02961 (MNXR19359_i), EC 2.1.1.72
   H(+) + DNA-6-Methyl-Amino-Purines + S-adenosyl-L-homocysteine ⇌ DNA-Adenines + S-adenosyl-L-methionine  (intracellular)
   Genes: MetaCyc_GH9Y_1347_MONOMER

545. MNXR20781_i, EC 1.97.1.-
   S-adenosyl-L-methionine + an inactive ribonucleoside triphosphate reductase ⇌ an active ribonucleoside triphosphate reductase + 5'-deoxyadenosine + L-methionine zwitterion  (intracellular)
   Genes: MetaCyc_GH9Y_3644_MONOMER or MetaCyc_GH9Y_1817_MONOMER

546. MNXR57577_i, EC 4.1.99.17
   3 H(+) + 5'-deoxyadenosine + formate + L-methionine zwitterion + 4-amino-2-methyl-5-phosphonatomethylpyrimidine(2-) + carbon monoxide ⇌ S-adenosyl-L-methionine + 5-amino-1-(5-phosphonato-D-ribosyl)imidazol-3-ium  (intracellular)
   Genes: MetaCyc_GH9Y_3378_MONOMER

547. S-adenosyl-L-methionine:tRNA 5-methylaminomethyl-2-thiouridine methyltransferase (MNXR59168_i), EC 2.1.1.61
   H(+) + S-adenosyl-L-homocysteine + tRNA containing 5-methylaminomethyl-2-thiouridylate ⇌ S-adenosyl-L-methionine + a tRNA containing 5-aminomethyl-2-thiouridine  (intracellular)
   Genes: MetaCyc_GH9Y_1562_MONOMER or MetaCyc_GH9Y_2598_MONOMER

548. MNXR19361_i, EC 2.1.1.77
   H(+) + S-adenosyl-L-homocysteine + a protein L-β-isoaspartate α-methyl ester ⇌ S-adenosyl-L-methionine + a [protein]-L-β-isoaspartate  (intracellular)
   Genes: MetaCyc_GH9Y_609_MONOMER or MetaCyc_GH9Y_1161_MONOMER

549. MNXR63937_i
   S-adenosyl-L-homocysteine + a protein containing methylthiolated aspartate ⇌ S-adenosyl-L-methionine + protein polypeptide chain  (intracellular)
   Genes: MetaCyc_GH9Y_1607_MONOMER

550. MNXR61742_i, EC 3.4.11.15, 3.4.11.20, 3.4.11.21, 3.4.11.3, 3.4.11.6, 3.4.18.1, 3.4.21.-, 3.4.21.1, 3.4.21.10, 3.4.21.100, 3.4.21.102, 3.4.21.103, 3.4.21.106, 3.4.21.107, 3.4.21.108, 3.4.21.109, 3.4.21.112, 3.4.21.117, 3.4.21.118, 3.4.21.12, 3.4.21.19, 3.4.21.2, 3.4.21.20, 3.4.21.25, 3.4.21.26, 3.4.21.3, 3.4.21.34, 3.4.21.35, 3.4.21.36, 3.4.21.37, 3.4.21.39, 3.4.21.4, 3.4.21.48, 3.4.21.49, 3.4.21.50, 3.4.21.53, 3.4.21.57, 3.4.21.59, 3.4.21.61, 3.4.21.62, 3.4.21.63, 3.4.21.64, 3.4.21.65, 3.4.21.66, 3.4.21.67, 3.4.21.70, 3.4.21.71, 3.4.21.76, 3.4.21.78, 3.4.21.79, 3.4.21.80, 3.4.21.81, 3.4.21.82, 3.4.21.90, 3.4.21.91, 3.4.21.92, 3.4.21.93, 3.4.21.94, 3.4.21.96, 3.4.21.97, 3.4.21.99, 3.4.22.1, 3.4.22.10, 3.4.22.15, 3.4.22.16, 3.4.22.2, 3.4.22.25, 3.4.22.27, 3.4.22.3, 3.4.22.30, 3.4.22.31, 3.4.22.32, 3.4.22.33, 3.4.22.34, 3.4.22.35, 3.4.22.37, 3.4.22.38, 3.4.22.39, 3.4.22.41, 3.4.22.42, 3.4.22.43, 3.4.22.44, 3.4.22.46, 3.4.22.47, 3.4.22.48, 3.4.22.50, 3.4.22.51, 3.4.22.52, 3.4.22.6, 3.4.22.67, 3.4.22.7, 3.4.22.8, 3.4.23.1, 3.4.23.12, 3.4.23.16, 3.4.23.18, 3.4.23.19, 3.4.23.2, 3.4.23.20, 3.4.23.21, 3.4.23.22, 3.4.23.23, 3.4.23.24, 3.4.23.25, 3.4.23.26, 3.4.23.28, 3.4.23.29, 3.4.23.3, 3.4.23.30, 3.4.23.31, 3.4.23.32, 3.4.23.34, 3.4.23.40, 3.4.23.41, 3.4.23.42, 3.4.23.44, 3.4.23.47, 3.4.23.49, 3.4.23.5, 3.4.24.1, 3.4.24.11, 3.4.24.12, 3.4.24.15, 3.4.24.17, 3.4.24.18, 3.4.24.20, 3.4.24.21, 3.4.24.22, 3.4.24.23, 3.4.24.24, 3.4.24.25, 3.4.24.26, 3.4.24.27, 3.4.24.28, 3.4.24.29, 3.4.24.30, 3.4.24.31, 3.4.24.33, 3.4.24.34, 3.4.24.35, 3.4.24.36, 3.4.24.37, 3.4.24.38, 3.4.24.39, 3.4.24.40, 3.4.24.41, 3.4.24.42, 3.4.24.43, 3.4.24.44, 3.4.24.45, 3.4.24.46, 3.4.24.47, 3.4.24.48, 3.4.24.49, 3.4.24.50, 3.4.24.51, 3.4.24.52, 3.4.24.53, 3.4.24.54, 3.4.24.6, 3.4.24.60, 3.4.24.61, 3.4.24.62, 3.4.24.63, 3.4.24.65, 3.4.24.66, 3.4.24.67, 3.4.24.69, 3.4.24.72, 3.4.24.73, 3.4.24.74, 3.4.24.78, 3.4.24.81, 3.4.24.83, 3.4.24.85, 3.4.25.1, 5.3.4.1
   protein polypeptide chain ⇌ a peptide  (intracellular)
   Genes: MetaCyc_GH9Y_227_MONOMER or MetaCyc_GH9Y_3131_MONOMER or MetaCyc_GH9Y_1560_MONOMER or MetaCyc_GH9Y_1558_MONOMER or MetaCyc_GH9Y_3846_MONOMER or MetaCyc_GH9Y_997_MONOMER or MetaCyc_GH9Y_2910_MONOMER